One subsystem of 23973 (SBRG/Pseudomonas_putida_GEMs), a genome-scale metabolic model of an organism or community that the file does not name: 4 reactions and 5 genes.
The model file names no subsystems; reactions are grouped by the subsystem or pathway that their identifiers have in BiGG, VMH, KEGG or MetaCyc, so a group may be only a fragment of its pathway.

- (R)-3-Hydroxydecanoyl-[acyl-carrier protein] + UDP-N-acetyl-D-glucosamine <-> Acyl carrier protein + UDP 3 O 3 hydroxydecanoyl N acetylglucosamine in the cytosol. UDP N acetylglucosamine acyltransferase hydroxydecanoyl (EC 2.3.1.129), encoded by PP_1915 and PP_1603.
- H2O + UDP 3 O 3 hydroxydecanoyl N acetylglucosamine -> Acetate + UDP 3 O 3 hydroxydecanoyl D glucosamine in the cytosol. UDP 3 O acetylglucosamine deacetylase hydroxydecanoil, encoded by PP_1343.
- (R)-3-Hydroxydodecanoyl-[acyl-carrier protein] + UDP 3 O 3 hydroxydecanoyl D glucosamine -> Acyl carrier protein + H+ + UDP 2 3 3 hydroxydode decanoyl glucosamine in the cytosol. UDP 3 O 3 hydroxymyristoyl glucosamine acyltransferase, encoded by PP_1601.
- 2 3 3 hydroxydode decanoyl beta D glucosaminyl 1 phosphate + UDP 2 3 3 hydroxydode decanoyl glucosamine -> H+ + Lipid A Disaccharide dode and decanoyl + UDP in the cytosol. Lipid A disaccaride synthase (EC 2.4.1.182), encoded by PP_1604.

Genes: PP_1604, PP_1601, PP_1915, PP_1603, PP_1343

Subsystem: Lipopolysaccharide/O-antigen Biosynthesis